One subsystem of Path2Models BMID000000141494, a genome-scale metabolic model of Geobacillus thermodenitrificans (strain NG80-2): 20 reactions and 36 genes.
The model assigns no subsystems; reactions are grouped by the KEGG pathway of their KEGG reaction, so a group may be only a fragment of its pathway. Arrows are two-way because the pipeline did not curate directions.

1. D-fructose-1,6-bisphosphate D-glyceraldehyde-3-phosphate-lyase (glycerone-phosphate-forming), EC 4.1.2.13
   D-fructofuranose 1,6-bisphosphate(4-) <=> D-glyceraldehyde 3-phosphate + glycerone phosphate  (intracellular)
   Genes: GTNG_1805 or GTNG_3331 or MetaCyc_GIXT_1882_MONOMER or MetaCyc_GIXT_3424_MONOMER

2. D-glyceraldehyde-3-phosphate:NAD+ oxidoreductase (phosphorylating), EC 1.2.1.12, 1.2.1.13, 1.2.1.59
   H(+) + NADH(2-) + 3-phosphonato-D-glyceroyl phosphate(4-) <=> D-glyceraldehyde 3-phosphate + NAD(+) + phosphate  (intracellular)
   Genes: GTNG_2651 or GTNG_3007 or MetaCyc_GIXT_3102_MONOMER or MetaCyc_GIXT_2728_MONOMER

3. D-glyceraldehyde-3-phosphate aldose-ketose-isomerase, EC 5.3.1.1
   glycerone phosphate <=> D-glyceraldehyde 3-phosphate  (intracellular)
   Genes: GTNG_3005 or MetaCyc_GIXT_3100_MONOMER

4. Sedoheptulose-7-phosphate:D-glyceraldehyde-3-phosphate glycolaldehyde transferase, EC 2.2.1.1
   sedoheptulose 7-phosphate(2-) + D-glyceraldehyde 3-phosphate <=> D-xylulose 5-phosphate(2-) + D-ribose 5-phosphate  (intracellular)
   Genes: GTNG_1187 or MetaCyc_GIXT_1256_MONOMER

5. D-ribose-5-phosphate aldose-ketose-isomerase, EC 5.3.1.20, 5.3.1.6
   D-ribulose 5-phosphate(2-) <=> D-ribose 5-phosphate  (intracellular)
   Genes: GTNG_3316 or MetaCyc_GIXT_3409_MONOMER

6. D-Ribulose-5-phosphate 3-epimerase, EC 5.1.3.1
   D-xylulose 5-phosphate(2-) <=> D-ribulose 5-phosphate(2-)  (intracellular)
   Genes: GTNG_1031 or MetaCyc_GIXT_1102_MONOMER

7. D-Fructose 6-phosphate:D-glyceraldehyde-3-phosphate glycolaldehyde transferase, EC 2.2.1.1
   D-xylulose 5-phosphate(2-) + D-erythrose 4-phosphate(2-) <=> D-glyceraldehyde 3-phosphate + beta-D-fructofuranose 6-phosphate(2-)  (intracellular)
   Genes: GTNG_1187 or MetaCyc_GIXT_1256_MONOMER

8. D-glyceraldehyde-3-phosphate:NADP+ oxidoreductase (phosphorylating), EC 1.2.1.13, 1.2.1.59
   H(+) + 3-phosphonato-D-glyceroyl phosphate(4-) + NADPH <=> NADP(+) + D-glyceraldehyde 3-phosphate + phosphate  (intracellular)
   Genes: GTNG_2651 or GTNG_3007 or MetaCyc_GIXT_3102_MONOMER or MetaCyc_GIXT_2345_MONOMER

9. D-Xylulose 5-phosphate D-glyceraldehyde-3-phosphate-lyase (adding phosphate; acetyl-phosphate-forming), EC 4.1.2.22, 4.1.2.9
   H2O + acetyl phosphate(2-) + D-glyceraldehyde 3-phosphate <=> D-xylulose 5-phosphate(2-) + phosphate  (intracellular)

10. (S)-malate:NADP+ oxidoreductase, EC 1.1.1.299, 1.1.1.82
   H(+) + oxaloacetate + NADPH <=> NADP(+) + (S)-malate  (intracellular)
   Genes: GTNG_2658 or MetaCyc_GIXT_1457_MONOMER

11. (S)-malate:NAD+ oxidoreductase, EC 1.1.1.299, 1.1.1.37, 1.1.1.38
   H(+) + NADH(2-) + oxaloacetate <=> NAD(+) + (S)-malate  (intracellular)
   Genes: GTNG_2658 or MetaCyc_GIXT_2735_MONOMER

12. (S)-malate:NAD+ oxidoreductase (decarboxylating), EC 1.1.1.38, 1.1.1.39, 1.1.1.40, 4.1.1.3
   NAD(+) + (S)-malate <=> NADH(2-) + CO(2) + pyruvate  (intracellular)
   Genes: GTNG_1301 or GTNG_1385 or MetaCyc_GIXT_1457_MONOMER or MetaCyc_GIXT_1373_MONOMER

13. ATP:oxaloacetate carboxy-lyase (transphosphorylating;phosphoenolpyruvate-forming), EC 4.1.1.49
   CO(2) + ADP + phosphoenolpyruvate <=> ATP + oxaloacetate  (intracellular)
   Genes: GTNG_2751 or MetaCyc_GIXT_2828_MONOMER

14. L-Aspartate:2-oxoglutarate aminotransferase, EC 2.6.1.1
   oxaloacetate + L-glutamate <=> 2-oxoglutarate + L-aspartate(1-)  (intracellular)
   Genes: GTNG_2107 or MetaCyc_GIXT_395_MONOMER or MetaCyc_GIXT_1753_MONOMER or MetaCyc_GIXT_2186_MONOMER

15. L-Alanine:2-oxoglutarate aminotransferase, EC 2.6.1.2
   pyruvate + L-glutamate <=> 2-oxoglutarate + L-alanine zwitterion  (intracellular)
   Genes: GTNG_2677 or GTNG_3381 or GTNG_2107

16. phosphate:oxaloacetate carboxy-lyase (adding phosphate;phosphoenolpyruvate-forming), EC 4.1.1.31
   H(+) + oxaloacetate + phosphate <=> CO(2) + H2O + phosphoenolpyruvate  (intracellular)
   Genes: GTNG_2751

17. (S)-Malate:NADP+ oxidoreductase(oxaloacetate-decarboxylating), EC 1.1.1.38, 1.1.1.39, 1.1.1.40, 4.1.1.3
   CO(2) + pyruvate + NADPH <=> NADP(+) + (S)-malate  (intracellular)
   Genes: MetaCyc_GIXT_1457_MONOMER

18. D-Fructose-1,6-bisphosphate 1-phosphohydrolase, EC 3.1.3.11
   H2O + D-fructofuranose 1,6-bisphosphate(4-) <=> beta-D-fructofuranose 6-phosphate(2-) + phosphate  (intracellular)
   Genes: GTNG_3328 or GTNG_2664 or MetaCyc_GIXT_3421_MONOMER

19. Sedoheptulose 1,7-bisphosphate D-glyceraldehyde-3-phosphate-lyase, EC 4.1.2.-, 4.1.2.13
   D-erythrose 4-phosphate(2-) + glycerone phosphate <=> sedoheptulose 1,7-bisphosphate(4-)  (intracellular)
   Genes: GTNG_1805 or GTNG_3331

20. ATP:3-phospho-D-glycerate 1-phosphotransferase, EC 2.7.2.3
   3-phosphonato-D-glyceroyl phosphate(4-) + ADP <=> 3-phospho-D-glycerate + ATP  (intracellular)
   Genes: GTNG_3006 or MetaCyc_GIXT_3101_MONOMER

Genes: GTNG_1805, GTNG_3331, MetaCyc_GIXT_1882_MONOMER, MetaCyc_GIXT_3424_MONOMER, GTNG_2651, GTNG_3007, MetaCyc_GIXT_3102_MONOMER, MetaCyc_GIXT_2728_MONOMER, GTNG_3005, MetaCyc_GIXT_3100_MONOMER, GTNG_3328, GTNG_2664, MetaCyc_GIXT_3421_MONOMER, GTNG_3006, MetaCyc_GIXT_3101_MONOMER, GTNG_2751, MetaCyc_GIXT_2828_MONOMER, GTNG_2658, MetaCyc_GIXT_2735_MONOMER, GTNG_1187, MetaCyc_GIXT_1256_MONOMER, GTNG_3316, MetaCyc_GIXT_3409_MONOMER, GTNG_1031, MetaCyc_GIXT_1102_MONOMER, GTNG_2107, MetaCyc_GIXT_395_MONOMER, MetaCyc_GIXT_1753_MONOMER, MetaCyc_GIXT_2186_MONOMER, GTNG_1301, GTNG_1385, MetaCyc_GIXT_1457_MONOMER, MetaCyc_GIXT_1373_MONOMER, MetaCyc_GIXT_2345_MONOMER, GTNG_2677, GTNG_3381

Subsystem: Carbon fixation in photosynthetic organisms